1-Acyl-sn-glycero-3-phosphoglycerol (N-C14:0) metabolism (SMP0694070)

Organism: Bartonella henselae
Category: Metabolite Pathway / Metabolic
Propagated by homology from SMP0653495

Description:
The metabolism of 1-Acyl-sn-glycero-3-phosphoethanolamine compounds represents a tightly coordinated sequence of biosynthetic and degradative processes that connect lipid metabolism with central carbon pathways such as glycolysis. The pathway typically begins with the formation of glycerol 3-phosphate, generated through the NADPH-dependent reduction of dihydroxyacetone phosphate (DHAP) by glycerol-3-phosphate dehydrogenase, linking the lipid pathway to glycolytic intermediates. This glycerol 3-phosphate then serves as a foundational scaffold for phospholipid biosynthesis. In the first acylation step, glycerol-3-phosphate acyltransferase transfers an acyl group from a corresponding acyl-CoA (such as lauroyl-, myristoyl-, or palmitoyl-CoA) to the sn-1 position, producing a lysophosphatidic acid (LysoPA) species. A second acyl chain, typically unsaturated, is added at the sn-2 position by 1-acylglycerol-3-phosphate O-acyltransferase, forming a fully acylated phosphatidic acid (PA). This PA is then activated by CDP-diglyceride synthetase using cytidine triphosphate (CTP) to yield CDP-diacylglycerol (CDP-DG), a key intermediate in the biosynthesis of phospholipids. Through the action of phosphatidylserine synthase, L-serine is incorporated to form phosphatidylserine (PS), which is subsequently decarboxylated by phosphatidylserine decarboxylase to produce phosphatidylethanolamine (PE). This PE can then undergo N-acylation of its ethanolamine headgroup, catalyzed by phospholipase A1, which transfers an additional acyl group (often saturated) from an acyl-CoA to form 1-Acyl-sn-glycero-3-phosphoethanolamine (N-acyl-PE). At this point, the N-acyl-PE molecule may function as a membrane-associated signaling or structural lipid. However, it can also be routed back into central metabolism. Glycerophosphoryl diester phosphodiesterase hydrolyzes the compound to yield 1-acyl-sn-glycerol 3-phosphate, ethanolamine, and a proton. The liberated ethanolamine is further catabolized by ethanolamine ammonia-lyase, which converts it into acetaldehyde and ammonia. Acetaldehyde is then oxidized by acetaldehyde dehydrogenase in the presence of NAD⁺ and Coenzyme A to form acetyl-CoA, a core metabolic intermediate that feeds directly into the TCA cycle or glycolysis via the acetyl-CoA.